Pathway: Metabolic pathways - Xiphias gladius (swordfish) (part 11 of 14)
KEGG pathway xgl01100
Organism: Xiphias gladius (swordfish) (Eukaryotes > Animals > Fishes > other Teleostei)
Projected from a reference pathway through KEGG orthologs, so not all of it need apply to this organism.

[Further reactions]
Very-long-chain acyl-CoA <=> Very-long-chain trans-2,3-dehydroacyl-CoA. Very-long-chain acyl-CoA + NADP+ <=> Very-long-chain trans-2,3-dehydroacyl-CoA + NADPH + H+ (R10828, EC 1.3.1.93). Catalysed by very-long-chain enoyl-CoA reductase: tecra (120788205), 120789966, tecrb (120800507).
1,3-Diaminopropane <=> 3-Aminopropanal. 1,3-Diaminopropane + Oxygen + H2O <=> 3-Aminopropanal + Ammonia + Hydrogen peroxide (R03139, EC 1.4.3.21). Catalysed by primary-amine oxidase: aoc2.
(S)-4-Hydroxymandelonitrile <=> Dhurrin. Dhurrin + H2O <=> (S)-4-Hydroxymandelonitrile + beta-D-Glucose (R10035, EC 3.2.1.21). Catalysed by beta-glucosidase: gba3.
Sphinganine <=> Sphinganine 1-phosphate. ATP + Sphinganine <=> ADP + Sphinganine 1-phosphate (R02976, EC 2.7.1.91). Catalysed by sphingosine kinase: sphk2, 120788173.
Sphinganine 1-phosphate <=> Ethanolamine phosphate. Sphinganine 1-phosphate <=> Ethanolamine phosphate + Hexadecanal (R02464, EC 4.1.2.27). Catalysed by sphinganine-1-phosphate aldolase: sgpl1.
Ethanolamine phosphate <=> Acetaldehyde. Ethanolamine phosphate + H2O <=> Acetaldehyde + Ammonia + Orthophosphate (R00748, EC 4.2.3.2). Catalysed by ethanolamine-phosphate phospho-lyase: etnppl (120797698).
Sphinganine <=> Dihydroceramide. Dihydroceramide + H2O <=> Fatty acid + Sphinganine (R06518, EC 3.5.1.23). Catalysed by dihydroceramidase: acer3 (120802395); acid ceramidase: asah1b; neutral ceramidase: asah2.
Sphinganine <=> Sphinganine 1-phosphate. Sphinganine 1-phosphate + H2O <=> Sphinganine + Orthophosphate (R06520, EC 3.1.3.4). Catalysed by phospholipid phosphatase: ppap2d, plpp3, plpp2b, plpp2a, 120798925, 120800282, 120805288, plpp1a; sphingosine-1-phosphate phosphatase 1: 120789376, sgpp1 (120795346); sphingosine-1-phosphate phosphotase 2: sgpp2 (120792150).
Phytosphingosine <=> Phytoceramide. Phytoceramide + H2O <=> Fatty acid + Phytosphingosine (R06528, EC 3.5.1.23). Catalysed by acid ceramidase: asah1b; neutral ceramidase: asah2.
N-Acylsphingosine <=> Ceramide 1-phosphate. ATP + N-Acylsphingosine <=> ADP + Ceramide 1-phosphate (R01495, EC 2.7.1.138). Catalysed by ceramide kinase: 120793660, cerk (120796821), zgc:158263 (120804500).
N-Acylsphingosine <=> Sphingosine. Acyl-CoA + Sphingosine <=> CoA + N-Acylsphingosine (R01496, EC 2.3.1.291, 2.3.1.297, 2.3.1.298, 2.3.1.299). Catalysed by sphingoid base N-stearoyltransferase: cers1; sphingoid base N-palmitoyltransferase: cers6, 120803324, cers5; very-long-chain ceramide synthase: cers2b, cers2a, 120790850, 120799047; very-long-chain ceramide synthase / ultra-long-chain ceramide synthase: cers3b, cers3a.
Sphingosine <=> Psychosine. UDP-alpha-D-galactose + Sphingosine <=> UDP + Psychosine (R01928, EC 2.4.1.47). Catalysed by ceramide galactosyltransferase: ugt8.
Sphingosine <=> Sphingosine 1-phosphate. Sphingosine 1-phosphate + H2O <=> Sphingosine + Orthophosphate (R06521, EC 3.1.3.4). Catalysed by phospholipid phosphatase: ppap2d, plpp3, plpp2b, plpp2a, 120798925, 120800282, 120805288, plpp1a; sphingosine-1-phosphate phosphatase 1: 120789376, sgpp1; sphingosine-1-phosphate phosphotase 2: sgpp2.
Sphingosine <=> Psychosine. Psychosine + H2O <=> D-Galactose + Sphingosine (R13179, EC 3.2.1.46). Catalysed by galactosylceramidase: galcb (120795384).
N-Acylsphingosine <=> Glucosylceramide. Glucosylceramide + H2O <=> D-Glucose + N-Acylsphingosine (R01498, EC 3.2.1.45). Catalysed by glucosylceramidase: gba1 (120783716); non-lysosomal glucosylceramidase: gba2 (120797366).
N-Acylsphingosine <=> Sphingomyelin. Sphingomyelin + H2O <=> N-Acylsphingosine + Choline phosphate (R02541, EC 3.1.4.12). Catalysed by sphingomyelin phosphodiesterase: smpd1 (120802411); sphingomyelin phosphodiesterase 2: smpd2b (120783423); sphingomyelin phosphodiesterase 3: smpd5 (120783637), smpd3 (120793502); sphingomyelin phosphodiesterase 4: smpd4 (120807573); ectonucleotide pyrophosphatase/phosphodiesterase family member 7: zgc:153896 (120784140), 120788096.
N-Acylsphingosine <=> Galactosylceramide. Galactosylceramide + H2O <=> D-Galactose + N-Acylsphingosine (R03617, EC 3.2.1.46). Catalysed by galactosylceramidase: galcb.
Galactosylceramide <=> GM4. Galactosylceramide + N-Acetylneuraminate <=> GM4 + H2O (R04018, EC 3.2.1.18). Catalysed by sialidase-1: neu1 (120786544); sialidase-2/3/4: neu4 (120791962), 120803110.
Galactosylceramide <=> Sulfatide. Sulfatide + H2O <=> Galactosylceramide + Sulfate (R04856, EC 3.1.6.8). Catalysed by arylsulfatase A: arsa (120792668).
N-Acylsphingosine <=> Ceramide 1-phosphate. Ceramide 1-phosphate + H2O <=> N-Acylsphingosine + Orthophosphate (R06522, EC 3.1.3.4). Catalysed by phospholipid phosphatase: ppap2d, plpp3, plpp2b, plpp2a, 120798925, 120800282, 120805288, plpp1a; sphingosine-1-phosphate phosphatase 1: 120789376, sgpp1; sphingosine-1-phosphate phosphotase 2: sgpp2.
N-Acylsphingosine <=> Sphingomyelin. N-Acylsphingosine + Phosphatidylcholine <=> Sphingomyelin + 1,2-Diacyl-sn-glycerol (R08969, EC 2.7.8.27). Catalysed by sphingomyelin synthase / ceramide phosphoethanolamine synthase / phosphatidylethanolamine phospholipase C: zgc:91976 (120796380), 120797273, sgms2a (120800527).
S-(Hydroxymethyl)glutathione <=> S-Formylglutathione. S-(Hydroxymethyl)glutathione + NAD+ <=> S-Formylglutathione + NADH + H+ (R06983, EC 1.1.1.284). Catalysed by S-(hydroxymethyl)glutathione dehydrogenase / alcohol dehydrogenase: 120785338, 120785579, 120795054, 120795441.
S-Formylglutathione <=> Formate. S-Formylglutathione + H2O <=> Formate + Glutathione (R00527, EC 3.1.2.12). Catalysed by S-formylglutathione hydrolase: esd (120801919).
(GlcNAc)2 (Man)5 (Asn)1 <=> (GlcNAc)3 (Man)5 (Asn)1. UDP-N-acetyl-D-glucosamine + G00012 <=> UDP + G00013 (R05983, EC 2.4.1.101). Catalysed by alpha-1,3-mannosyl-glycoprotein beta-1,2-N-acetylglucosaminyltransferase: mgat1a (120784759), mgat1b (120785896).
(GalNAc)2 (GlcA)1 (S)2 <=> DWA-2. G12336 + H2O <=> DWA-2 + N-Acetylgalactosamine 4-sulfate (R07825, EC 3.2.1.35). Catalysed by hyaluronoglucosaminidase: hyal2b, hyal2a, hyal1, 120793315, hyal4, hyal6, 120793461, 120803875, hyal3, si:dkey-72l14.3.
Molybdoenzyme molybdenum cofactor <=> Thio-molybdenum cofactor. Molybdoenzyme molybdenum cofactor + L-Cysteine + Reduced acceptor + H+ <=> Thio-molybdenum cofactor + L-Alanine + H2O + Acceptor (R11583, EC 2.8.1.9). Catalysed by molybdenum cofactor sulfurtransferase: mocos (120796436).
Dopamine <=> 3,4-Dihydroxyphenylacetaldehyde. Dopamine + H2O + Oxygen <=> 3,4-Dihydroxyphenylacetaldehyde + Ammonia + Hydrogen peroxide (R04300, EC 1.4.3.21, 1.4.3.4). Catalysed by monoamine oxidase: maoa, si:ch211-127i16.2; primary-amine oxidase: aoc2.
Dopamine <=> 3-Methoxytyramine. S-Adenosyl-L-methionine + Dopamine <=> S-Adenosyl-L-homocysteine + 3-Methoxytyramine (R04301, EC 2.1.1.6). Catalysed by catechol O-methyltransferase: 120785485, tomt (120792425), comta (120804077), comtb (120807056).
3-Methoxytyramine <=> 3-Methoxy-4-hydroxyphenylacetaldehyde. 3-Methoxytyramine + H2O + Oxygen <=> 3-Methoxy-4-hydroxyphenylacetaldehyde + Hydrogen peroxide + Ammonia (R04890, EC 1.4.3.4). Catalysed by monoamine oxidase: maoa, si:ch211-127i16.2.
3-Methoxy-4-hydroxyphenylacetaldehyde <=> Homovanillate. 3-Methoxy-4-hydroxyphenylacetaldehyde + NAD+ + H2O <=> Homovanillate + NADH + H+ (R04888, EC 1.2.1.5). Catalysed by aldehyde dehydrogenase (NAD(P)+): aldh3b1, aldh3b4.
Homovanillate <=> 3,4-Dihydroxyphenylacetate. S-Adenosyl-L-methionine + 3,4-Dihydroxyphenylacetate <=> S-Adenosyl-L-homocysteine + Homovanillate (R03304, EC 2.1.1.6). Catalysed by catechol O-methyltransferase: 120785485, tomt, comta, comtb.
3-Methoxy-4-hydroxyphenylacetaldehyde <=> Homovanillate. 3-Methoxy-4-hydroxyphenylacetaldehyde + NADP+ + H2O <=> Homovanillate + NADPH + H+ (R04889, EC 1.2.1.5). Catalysed by aldehyde dehydrogenase (NAD(P)+): aldh3b1, aldh3b4.
gamma-L-Glutamyl-L-cysteine <=> 5-Oxoproline + L-Cysteine (R02743, EC 4.3.2.9). Catalysed by gamma-glutamylcyclotransferase: ggctb (120783928), ggcta (120786303).
5-Oxoproline <=> L-Glutamate. ATP + 5-Oxoproline + 2 H2O <=> ADP + Orthophosphate + L-Glutamate (R00251, EC 3.5.2.9). Catalysed by 5-oxoprolinase (ATP-hydrolysing): oplah (120789764).
Propanoate <=> Propanoyl-CoA. ATP + Propanoate + CoA <=> AMP + Diphosphate + Propanoyl-CoA (R00925, EC 6.2.1.1, 6.2.1.17). Catalysed by acetyl-CoA synthetase: 120788778, acss1, acss2l, acss2; propionyl-CoA synthetase: acss3 (120800024).
D-Tagatose 6-phosphate <=> D-Tagatose 1,6-bisphosphate. D-Tagatose 6-phosphate + ATP <=> D-Tagatose 1,6-bisphosphate + ADP (R03236, EC 2.7.1.11). Catalysed by 6-phosphofructokinase 1: pfkmb, pfkpa, 120798827, pfkla, pfkma.
D-Tagatose 6-phosphate <=> D-Tagatose 1,6-bisphosphate. CTP + D-Tagatose 6-phosphate <=> CDP + D-Tagatose 1,6-bisphosphate (R03237, EC 2.7.1.11). Catalysed by 6-phosphofructokinase 1: pfkmb, pfkpa, 120798827, pfkla, pfkma.
D-Tagatose 6-phosphate <=> D-Tagatose 1,6-bisphosphate. UTP + D-Tagatose 6-phosphate <=> UDP + D-Tagatose 1,6-bisphosphate (R03238, EC 2.7.1.11). Catalysed by 6-phosphofructokinase 1: pfkmb, pfkpa, 120798827, pfkla, pfkma.
D-Tagatose 6-phosphate <=> D-Tagatose 1,6-bisphosphate. ITP + D-Tagatose 6-phosphate <=> IDP + D-Tagatose 1,6-bisphosphate (R03239, EC 2.7.1.11). Catalysed by 6-phosphofructokinase 1: pfkmb, pfkpa, 120798827, pfkla, pfkma.
D-myo-Inositol 1,4,5-trisphosphate <=> 1D-myo-Inositol 1,4-bisphosphate. D-myo-Inositol 1,4,5-trisphosphate + H2O <=> 1D-myo-Inositol 1,4-bisphosphate + Orthophosphate (R03394, EC 3.1.3.56). Catalysed by inositol polyphosphate 5-phosphatase INPP5A: inpp5a, inpp5l; inositol polyphosphate 5-phosphatase INPP5J/K: inpp5ka, inpp5kb, inpp5jb, inpp5ja.
1D-myo-Inositol 1,4-bisphosphate <=> myo-Inositol 4-phosphate. 1D-myo-Inositol 1,4-bisphosphate + H2O <=> myo-Inositol 4-phosphate + Orthophosphate (R03393, EC 3.1.3.57). Catalysed by inositol polyphosphate 1-phosphatase: inpp1.
D-myo-Inositol 1,4,5-trisphosphate <=> 1D-myo-Inositol 1,3,4,5-tetrakisphosphate. 1D-myo-Inositol 1,3,4,5-tetrakisphosphate + H2O <=> D-myo-Inositol 1,4,5-trisphosphate + Orthophosphate (R03434, EC 3.1.3.62). Catalysed by multiple inositol-polyphosphate phosphatase / 2,3-bisphosphoglycerate 3-phosphatase: minpp1b, minpp1a.
1D-myo-Inositol 1,3,4,5-tetrakisphosphate <=> 1D-myo-Inositol 1,3,4-trisphosphate. ATP + 1D-myo-Inositol 1,3,4-trisphosphate <=> ADP + 1D-myo-Inositol 1,3,4,5-tetrakisphosphate (R03428, EC 2.7.1.159). Catalysed by inositol-1,3,4-trisphosphate 5/6-kinase / inositol-tetrakisphosphate 1-kinase: 120792565, itpk1b.
D-myo-Inositol 1,4,5-trisphosphate <=> 1D-myo-Inositol 1,4,5,6-tetrakisphosphate. ATP + D-myo-Inositol 1,4,5-trisphosphate <=> ADP + 1D-myo-Inositol 1,4,5,6-tetrakisphosphate (R05800, EC 2.7.1.151). Catalysed by inositol-polyphosphate multikinase: ipmkb.
1D-myo-Inositol 1,4,5,6-tetrakisphosphate <=> 1D-myo-Inositol 1,3,4,5,6-pentakisphosphate. ATP + 1D-myo-Inositol 1,4,5,6-tetrakisphosphate <=> ADP + 1D-myo-Inositol 1,3,4,5,6-pentakisphosphate (R05801, EC 2.7.1.151). Catalysed by inositol-polyphosphate multikinase: ipmkb.
Putrescine <=> 4-Aminobutyraldehyde. Putrescine + Oxygen + H2O <=> 4-Aminobutyraldehyde + Ammonia + Hydrogen peroxide (R01151, EC 1.4.3.22). Catalysed by diamine oxidase: aoc1.
4-Aminobutyraldehyde <=> 4-Aminobutanoate. 4-Aminobutyraldehyde + NADP+ + H2O <=> 4-Aminobutanoate + NADPH + H+ (R01986, EC 1.2.1.3). Catalysed by aldehyde dehydrogenase (NAD+): 120783888, aldh16a1, 120792071, aldh3a2b; aldehyde dehydrogenase family 9 member A1: aldh9a1a.1, aldh9a1b; aldehyde dehydrogenase family 7 member A1: aldh7a1.
4-Aminobutyraldehyde <=> 4-Aminobutanoate. 4-Aminobutyraldehyde + NAD+ + H2O <=> 4-Aminobutanoate + NADH + H+ (R02549, EC 1.2.1.3). Catalysed by aldehyde dehydrogenase (NAD+): 120783888, aldh16a1, 120792071, aldh3a2b; aldehyde dehydrogenase family 9 member A1: aldh9a1a.1, aldh9a1b; aldehyde dehydrogenase family 7 member A1: aldh7a1.
N-Methylputrescine <=> 1-Methylpyrrolinium. N-Methylputrescine + Oxygen + H+ <=> 1-Methylpyrrolinium + Hydrogen peroxide + Ammonia (R04027, EC 1.4.3.21). Catalysed by primary-amine oxidase: aoc2.
Putrescine <=> N-Acetylputrescine. Acetyl-CoA + Putrescine <=> CoA + N-Acetylputrescine (R01154, EC 2.3.1.57). Catalysed by diamine N-acetyltransferase: 120790183, si:dkey-19b23.15 (120797605), sat2b (120802335), 120802680.
Spermidine <=> Spermine. S-Adenosylmethioninamine + Spermidine <=> 5'-Methylthioadenosine + Spermine (R02869, EC 2.5.1.22). Catalysed by spermine synthase: sms (120802706).
5-Hydroxy-L-tryptophan <=> 5-Hydroxy-N-formylkynurenine. 5-Hydroxy-L-tryptophan + Oxygen <=> 5-Hydroxy-N-formylkynurenine (R02702, EC 1.13.11.52). Catalysed by indoleamine 2,3-dioxygenase: 120796675, ido1.
5-Hydroxy-N-formylkynurenine <=> 5-Hydroxykynurenine. 5-Hydroxy-N-formylkynurenine + H2O <=> 5-Hydroxykynurenine + Formate (R04911, EC 3.5.1.9). Catalysed by arylformamidase: afmid.
L-Noradrenaline <=> 3,4-Dihydroxymandelaldehyde. L-Noradrenaline + H2O + Oxygen <=> 3,4-Dihydroxymandelaldehyde + Ammonia + Hydrogen peroxide (R02532, EC 1.4.3.4). Catalysed by monoamine oxidase: maoa, si:ch211-127i16.2.
3,4-Dihydroxymandelaldehyde <=> L-Adrenaline. L-Adrenaline + H2O + Oxygen <=> 3,4-Dihydroxymandelaldehyde + Methylamine + Hydrogen peroxide (R02919, EC 1.4.3.4). Catalysed by monoamine oxidase: maoa, si:ch211-127i16.2.
L-Adrenaline <=> L-Metanephrine. S-Adenosyl-L-methionine + L-Adrenaline <=> S-Adenosyl-L-homocysteine + L-Metanephrine (R02920, EC 2.1.1.6). Catalysed by catechol O-methyltransferase: 120785485, tomt, comta, comtb.
L-Metanephrine <=> 3-Methoxy-4-hydroxyphenylglycolaldehyde. L-Metanephrine + H2O + Oxygen <=> 3-Methoxy-4-hydroxyphenylglycolaldehyde + Hydrogen peroxide + Methylamine (R04894, EC 1.4.3.4). Catalysed by monoamine oxidase: maoa, si:ch211-127i16.2.
3-Methoxy-4-hydroxyphenylglycolaldehyde <=> 3-Methoxy-4-hydroxymandelate. 3-Methoxy-4-hydroxyphenylglycolaldehyde + NAD+ + H2O <=> 3-Methoxy-4-hydroxymandelate + NADH + H+ (R04891, EC 1.2.1.5). Catalysed by aldehyde dehydrogenase (NAD(P)+): aldh3b1, aldh3b4.
3-Methoxy-4-hydroxyphenylglycolaldehyde <=> 3-Methoxy-4-hydroxymandelate. 3-Methoxy-4-hydroxyphenylglycolaldehyde + NADP+ + H2O <=> 3-Methoxy-4-hydroxymandelate + NADPH + H+ (R04892, EC 1.2.1.5). Catalysed by aldehyde dehydrogenase (NAD(P)+): aldh3b1, aldh3b4.
3,4-Dihydroxymandelaldehyde <=> 3,4-Dihydroxyphenylethyleneglycol. 3,4-Dihydroxyphenylethyleneglycol + NAD+ <=> 3,4-Dihydroxymandelaldehyde + NADH + H+ (R04880, EC 1.1.1.1). Catalysed by S-(hydroxymethyl)glutathione dehydrogenase / alcohol dehydrogenase: 120785338, 120785579, 120795054, 120795441.
3,4-Dihydroxyphenylethyleneglycol <=> 3-Methoxy-4-hydroxyphenylethyleneglycol. S-Adenosyl-L-methionine + 3,4-Dihydroxyphenylethyleneglycol <=> S-Adenosyl-L-homocysteine + 3-Methoxy-4-hydroxyphenylethyleneglycol (R04881, EC 2.1.1.6). Catalysed by catechol O-methyltransferase: 120785485, tomt, comta, comtb.
3,4-Dihydroxymandelaldehyde <=> 3,4-Dihydroxymandelate. 3,4-Dihydroxymandelaldehyde + NAD+ + H2O <=> 3,4-Dihydroxymandelate + NADH + H+ (R04882, EC 1.2.1.5). Catalysed by aldehyde dehydrogenase (NAD(P)+): aldh3b1, aldh3b4.
3,4-Dihydroxymandelate <=> 3-Methoxy-4-hydroxymandelate. S-Adenosyl-L-methionine + 3,4-Dihydroxymandelate <=> S-Adenosyl-L-homocysteine + 3-Methoxy-4-hydroxymandelate (R04887, EC 2.1.1.6). Catalysed by catechol O-methyltransferase: 120785485, tomt, comta, comtb.
3,4-Dihydroxymandelaldehyde <=> 3,4-Dihydroxymandelate. 3,4-Dihydroxymandelaldehyde + NADP+ + H2O <=> 3,4-Dihydroxymandelate + NADPH + H+ (R04883, EC 1.2.1.5). Catalysed by aldehyde dehydrogenase (NAD(P)+): aldh3b1, aldh3b4.
L-Noradrenaline <=> L-Normetanephrine. S-Adenosyl-L-methionine + L-Noradrenaline <=> S-Adenosyl-L-homocysteine + L-Normetanephrine (R02534, EC 2.1.1.6). Catalysed by catechol O-methyltransferase: 120785485, tomt, comta, comtb.
L-Normetanephrine <=> 3-Methoxy-4-hydroxyphenylglycolaldehyde. L-Normetanephrine + H2O + Oxygen <=> 3-Methoxy-4-hydroxyphenylglycolaldehyde + Ammonia + Hydrogen peroxide (R04893, EC 1.4.3.4). Catalysed by monoamine oxidase: maoa, si:ch211-127i16.2.
L-Glutamate 5-semialdehyde <=> L-Glutamate. L-Glutamate 5-semialdehyde + NAD+ + H2O <=> L-Glutamate + NADH + H+ (R00245, EC 1.2.1.88). Catalysed by 1-pyrroline-5-carboxylate dehydrogenase: aldh4a1.
3'-Phosphoadenylyl sulfate <=> Adenylyl sulfate. 3'-Phosphoadenylyl sulfate + H2O <=> Adenylyl sulfate + Orthophosphate (R00508, EC 3.1.3.7). Catalysed by 3'(2'), 5'-bisphosphate nucleotidase: bpnt1 (120788950); Golgi-resident PAP phosphatase: bpnt2 (120799473).
D-Galactose <=> Galactitol. D-Galactose + NADH + H+ <=> Galactitol + NAD+ (R01093, EC 1.1.1.21). Catalysed by aldehyde reductase: akr1b1.2, akr1b1.1.
D-Galactose <=> Galactitol. D-Galactose + NADPH + H+ <=> Galactitol + NADP+ (R01095, EC 1.1.1.21). Catalysed by aldehyde reductase: akr1b1.2, akr1b1.1.
UDP-alpha-D-galactose <=> Lactose. UDP-alpha-D-galactose + D-Glucose <=> UDP + Lactose (R00503, EC 2.4.1.22). Catalysed by beta-1,4-galactosyltransferase 1: b4galt1l, 120790010; beta-1,4-galactosyltransferase 2: b4galt2.
Lactose <=> alpha-D-Glucose + D-Galactose. Lactose + H2O <=> alpha-D-Glucose + D-Galactose (R01678, EC 3.2.1.108, 3.2.1.23). Catalysed by lactase-phlorizin hydrolase: 120801628; beta-galactosidase: glb1.
Raffinose <=> Sucrose. Raffinose + H2O <=> D-Galactose + Sucrose (R01103, EC 3.2.1.22). Catalysed by alpha-galactosidase: gla (120785602).
Melibiose <=> D-Glucose. Melibiose + H2O <=> D-Galactose + D-Glucose (R01101, EC 3.2.1.22). Catalysed by alpha-galactosidase: gla.
D-Gal alpha 1->6D-Gal alpha 1->6D-Glucose <=> D-Galactose. D-Gal alpha 1->6D-Gal alpha 1->6D-Glucose + H2O <=> D-Galactose + Melibiose (R05549, EC 3.2.1.22). Catalysed by alpha-galactosidase: gla.
Raffinose <=> Stachyose. Stachyose + H2O <=> Raffinose + D-Galactose (R03634, EC 3.2.1.22). Catalysed by alpha-galactosidase: gla.
1-Alkyl-2-acylglycerol <=> 1-Alkyl-2-acylglycerophosphoethanolamine. CDP-ethanolamine + 1-Alkyl-2-acylglycerol <=> CMP + 1-Alkyl-2-acylglycerophosphoethanolamine (R06364, EC 2.7.8.1). Catalysed by ethanolaminephosphotransferase: selenoi; choline/ethanolamine phosphotransferase: cept1b.
sn-Glycerol 3-phosphate <=> Glycerone phosphate. sn-Glycerol 3-phosphate + NAD+ <=> Glycerone phosphate + NADH + H+ (R00842, EC 1.1.1.8). Catalysed by glycerol-3-phosphate dehydrogenase (NAD+): 120798254.
sn-Glycerol 3-phosphate <=> Glycerol. ATP + Glycerol <=> ADP + sn-Glycerol 3-phosphate (R00847, EC 2.7.1.30). Catalysed by glycerol kinase: 120798007, 120801276.
sn-Glycerol 3-phosphate <=> Glycerone phosphate. sn-Glycerol 3-phosphate + FAD <=> Glycerone phosphate + FADH2 (R00848, EC 1.1.5.3). Catalysed by glycerol-3-phosphate dehydrogenase: gpd2 (120798015).
Acylglycerone phosphate <=> O-Alkylglycerone phosphate. Acylglycerone phosphate + Long-chain alcohol <=> O-Alkylglycerone phosphate + Long-chain acid anion (R04311, EC 2.5.1.26). Catalysed by alkyldihydroxyacetonephosphate synthase: agps (120801839).
1-Alkyl-2-acetyl-sn-glycerol <=> 2-Acetyl-1-alkyl-sn-glycero-3-phosphocholine. CDP-choline + 1-Alkyl-2-acetyl-sn-glycerol <=> CMP + 2-Acetyl-1-alkyl-sn-glycero-3-phosphocholine (R04321, EC 2.7.8.2). Catalysed by diacylglycerol cholinephosphotransferase: chpt1; choline/ethanolamine phosphotransferase: cept1b.
2-Acetyl-1-alkyl-sn-glycero-3-phosphocholine <=> 1-Organyl-2-lyso-sn-glycero-3-phosphocholine. Acetyl-CoA + 1-Organyl-2-lyso-sn-glycero-3-phosphocholine <=> CoA + 2-Acetyl-1-alkyl-sn-glycero-3-phosphocholine (R03437, EC 2.3.1.67). Catalysed by lysophosphatidylcholine acyltransferase / lyso-PAF acetyltransferase: 120784167, lpcat1 (120786940), lpcat2 (120802024); lysophospholipid acyltransferase: lpcat4 (120797695).
1-Organyl-2-lyso-sn-glycero-3-phosphocholine <=> 1-Radyl-2-acyl-sn-glycero-3-phosphocholine. Acyl-CoA + 1-Organyl-2-lyso-sn-glycero-3-phosphocholine <=> CoA + 1-Radyl-2-acyl-sn-glycero-3-phosphocholine (R03438, EC 2.3.1.23). Catalysed by lysophosphatidylcholine acyltransferase / lyso-PAF acetyltransferase: 120784167, lpcat1, lpcat2.
1-Organyl-2-lyso-sn-glycero-3-phosphocholine <=> 1-Radyl-2-acyl-sn-glycero-3-phosphocholine. 1-Radyl-2-acyl-sn-glycero-3-phosphocholine + H2O <=> 1-Organyl-2-lyso-sn-glycero-3-phosphocholine + Carboxylate (R07387, EC 3.1.1.4). Catalysed by secretory phospholipase A2: pla2g10, proca1, pla2g12b, 120800392, pla2g12a, 120805500, pla2g1b, pla2g3, 120806484; phospholipase B1, membrane-associated: 120788955, 120789338, plb1, si:dkey-177p2.18; cytosolic phospholipase A2: pla2g4ab, 120796120; calcium-independent phospholipase A2: pla2g6; HRAS-like suppressor 3: 120785829, plaat1l.
2-Acetyl-1-alkyl-sn-glycero-3-phosphocholine <=> 1-Organyl-2-lyso-sn-glycero-3-phosphocholine. 2-Acetyl-1-alkyl-sn-glycero-3-phosphocholine + H2O <=> 1-Organyl-2-lyso-sn-glycero-3-phosphocholine + Acetate (R04452, EC 3.1.1.47). Catalysed by platelet-activating factor acetylhydrolase: pla2g7 (120789149); platelet-activating factor acetylhydrolase IB subunit alpha: 120791688, 120802979; platelet-activating factor acetylhydrolase IB subunit beta/gamma: pafah1b3 (120783807), pafah1b2 (120802971).
1,2-Diacyl-sn-glycerol <=> Phosphatidate. ATP + 1,2-Diacyl-sn-glycerol <=> ADP + Phosphatidate (R02240, EC 2.7.1.107). Catalysed by diacylglycerol kinase (ATP): dgkb (120784254), 120785179, 120791683, dgkzb (120793595), dgki (120796756), si:dkey-172j4.3 (120797057), 120798004, dgke (120800159), dgkg (120801074), dgkh (120801958), dgkaa (120804308), dgkab (120807211).
N-Acetyl-D-glucosamine 6-phosphate <=> D-Glucosamine 6-phosphate. N-Acetyl-D-glucosamine 6-phosphate + H2O <=> D-Glucosamine 6-phosphate + Acetate (R02059, EC 3.5.1.25). Catalysed by N-acetylglucosamine-6-phosphate deacetylase: amdhd2 (120788217).
cis-4-Hydroxy-D-proline <=> 1-Pyrroline-4-hydroxy-2-carboxylate. cis-4-Hydroxy-D-proline + Oxygen <=> 1-Pyrroline-4-hydroxy-2-carboxylate + Hydrogen peroxide (R04221, EC 1.4.3.3). Catalysed by D-amino-acid oxidase: 120804819.
3-(Methylthio)propanoate <=> 1,2-Dihydroxy-5-(methylthio)pent-1-en-3-one. 1,2-Dihydroxy-5-(methylthio)pent-1-en-3-one + Oxygen <=> 3-(Methylthio)propanoate + Formate + CO (R07363, EC 1.13.11.53). Catalysed by 1,2-dihydroxy-3-keto-5-methylthiopentene dioxygenase: adi1.
Ethylene oxide <=> Ethylene glycol. Ethylene oxide + H2O <=> Ethylene glycol (R05842, EC 3.3.2.10). Catalysed by soluble epoxide hydrolase / lipid-phosphate phosphatase: ephx2 (120798362).
Phytic acid <=> 1-Diphosinositol pentakisphosphate. ATP + Phytic acid <=> ADP + 1-Diphosinositol pentakisphosphate (R05799, EC 2.7.4.24). Catalysed by inositol-hexakisphosphate/diphosphoinositol-pentakisphosphate 1-kinase: ppip5k1a (120787117), ppip5k1b (120793008).
1-Diphosinositol pentakisphosphate <=> 1D-myo-Inositol 1,5-bis(diphosphate) 2,3,4,6-tetrakisphosphate. ATP + 1-Diphosinositol pentakisphosphate <=> ADP + 1D-myo-Inositol 1,5-bis(diphosphate) 2,3,4,6-tetrakisphosphate (R10548, EC 2.7.4.21). Catalysed by inositol-hexakisphosphate 5-kinase: ip6k1 (120807331), 120807512, ip6k2b (120807599).
Phytic acid <=> 5-PP-InsP5. ATP + Phytic acid <=> ADP + 5-PP-InsP5 (R09087, EC 2.7.4.21). Catalysed by inositol-hexakisphosphate 5-kinase: ip6k1, 120807512, ip6k2b.
5-PP-InsP5 <=> 1D-myo-Inositol 1,5-bis(diphosphate) 2,3,4,6-tetrakisphosphate. ATP + 5-PP-InsP5 <=> ADP + 1D-myo-Inositol 1,5-bis(diphosphate) 2,3,4,6-tetrakisphosphate (R08964, EC 2.7.4.24). Catalysed by inositol-hexakisphosphate/diphosphoinositol-pentakisphosphate 1-kinase: ppip5k1a, ppip5k1b.
Calcidiol <=> Secalciferol. Calcidiol + 2 Reduced adrenal ferredoxin + 2 H+ + Oxygen <=> Secalciferol + 2 Oxidized adrenal ferredoxin + H2O (R09516, EC 1.14.15.16). Catalysed by vitamin D3 24-hydroxylase: cyp24a1 (120783454).
Calcitriol <=> Calcitetrol. Calcitriol + 2 Reduced adrenal ferredoxin + 2 H+ + Oxygen <=> Calcitetrol + 2 Oxidized adrenal ferredoxin + H2O (R09515, EC 1.14.15.16). Catalysed by vitamin D3 24-hydroxylase: cyp24a1.
1-Acylglycerol <=> 1-Acyl-sn-glycerol 3-phosphate. ATP + 1-Acylglycerol <=> ADP + 1-Acyl-sn-glycerol 3-phosphate (R02757, EC 2.7.1.94). Catalysed by acylglycerol kinase: agk (120793621).
1-Acylglycerol <=> 1,2-Diacyl-sn-glycerol. Acyl-CoA + 1-Acylglycerol <=> CoA + 1,2-Diacyl-sn-glycerol (R03755, EC 2.3.1.22). Catalysed by 2-acylglycerol O-acyltransferase 2: mogat3a (120797018), mogat2 (120802292).
1-Acylglycerol <=> 1,2-Diacyl-sn-glycerol. 2,3-Dehydroacyl-CoA + 1-Acylglycerol <=> CoA + 1,2-Diacyl-sn-glycerol (R03756, EC 2.3.1.22). Catalysed by 2-acylglycerol O-acyltransferase 2: mogat3a, mogat2.
Lactosylceramide <=> Globotriaosylceramide. H2O + Globotriaosylceramide <=> D-Galactose + Lactosylceramide (R05961, EC 3.2.1.22). Catalysed by alpha-galactosidase: gla.
Globotriaosylceramide <=> Globoside. H2O + Globoside <=> N-Acetyl-D-galactosamine + Globotriaosylceramide (R05963, EC 3.2.1.52). Catalysed by hexosaminidase: hexb.
Galactosylgloboside <=> Monosialylgalactosylgloboside. CMP-N-acetylneuraminate + Galactosylgloboside <=> CMP + Monosialylgalactosylgloboside (R05967, EC 2.4.3.2). Catalysed by beta-galactoside alpha-2,3-sialyltransferase (sialyltransferase 4A): 120785923; beta-galactoside alpha-2,3-sialyltransferase (sialyltransferase 4B): st3gal2.
Monosialylgalactosylgloboside <=> V3(NeuAc)2-Gb5Cer. Monosialylgalactosylgloboside + CMP-N-acetylneuraminate <=> V3(NeuAc)2-Gb5Cer + CMP (R13175, EC 2.4.3.8). Catalysed by alpha-N-acetylneuraminate alpha-2,8-sialyltransferase (sialyltransferase 8A): st8sia1.
Lactosylceramide <=> iGb3-Cer. UDP-D-galactose + Lactosylceramide <=> UDP + iGb3-Cer (R11320, EC 2.4.1.87). Catalysed by alpha-1,3-galactosyltransferase 2: 120801819, 120807446.
GM3 <=> GM2. UDP-N-acetyl-D-galactosamine + GM3 <=> UDP + GM2 (R05939, EC 2.4.1.92). Catalysed by (N-Acetylneuraminyl)-galactosylglucosylceramide N-acetylgalactosaminyltransferase: b4galnt1b (120783424), b4galnt1a (120804023).
GM2 <=> GM1. UDP-D-galactose + GM2 <=> UDP + GM1 (R05941, EC 2.4.1.62). Catalysed by ganglioside galactosyltransferase: b3galt4 (120804126).
GM1 <=> GD1a. CMP-N-acetylneuraminate + GM1 <=> CMP + GD1a (R05942, EC 2.4.3.2). Catalysed by beta-galactoside alpha-2,3-sialyltransferase (sialyltransferase 4A): 120785923; beta-galactoside alpha-2,3-sialyltransferase (sialyltransferase 4B): st3gal2.
GD1a <=> GT1a. CMP-N-acetylneuraminate + GD1a <=> CMP + GT1a (R05943, EC 2.4.3.-). Catalysed by alpha-N-acetyl-neuraminate alpha-2,8-sialyltransferase (sialyltransferase 8E): st8sia5.
GM2 <=> GM1. GM1 + H2O <=> GM2 + D-Galactose (R06010, EC 3.2.1.23). Catalysed by beta-galactosidase: glb1.
GM3 <=> GM2. GM2 + H2O <=> GM3 + N-Acetyl-D-galactosamine (R06004, EC 3.2.1.52). Catalysed by hexosaminidase: hexb.
GD3 <=> GD2. UDP-N-acetyl-D-galactosamine + GD3 <=> UDP + GD2 (R05946, EC 2.4.1.92). Catalysed by (N-Acetylneuraminyl)-galactosylglucosylceramide N-acetylgalactosaminyltransferase: b4galnt1b, b4galnt1a.
GD2 <=> GD1b. UDP-D-galactose + GD2 <=> UDP + GD1b (R05948, EC 2.4.1.62). Catalysed by ganglioside galactosyltransferase: b3galt4.
GD1b <=> GT1b. CMP-N-acetylneuraminate + GD1b <=> CMP + GT1b (R05949, EC 2.4.3.2). Catalysed by beta-galactoside alpha-2,3-sialyltransferase (sialyltransferase 4A): 120785923; beta-galactoside alpha-2,3-sialyltransferase (sialyltransferase 4B): st3gal2.
GT1b <=> GQ1b. CMP-N-acetylneuraminate + GT1b <=> CMP + GQ1b (R05950, EC 2.4.99.-). Catalysed by alpha-N-acetyl-neuraminate alpha-2,8-sialyltransferase (sialyltransferase 8E): st8sia5.
GT3 <=> GT2. UDP-N-acetyl-D-galactosamine + GT3 <=> UDP + GT2 (R05952, EC 2.4.1.92). Catalysed by (N-Acetylneuraminyl)-galactosylglucosylceramide N-acetylgalactosaminyltransferase: b4galnt1b, b4galnt1a.
